AGORA2 Staphylococcus aureus subsp aureus 21172: Fructose and mannose metabolism
Organism: Staphylococcus aureus subsp aureus 21172
6 reactions and 6 genes.

1. D-Fructose 1-Phosphate D-Glyceraldehyde-3-Phosphate-Lyase, EC 4.1.2.13
   D-Fructose 1-phosphate ⇌ Dihydroxyacetone phosphate + D-Glyceraldehyde  (cytosol)
   Genes: SA21172_RS09215

2. Hexokinase (D-Mannose:ATP), EC 2.7.1.1, 2.7.1.7
   ATP + D-Mannose → ADP + H+ + D-Mannose 6-phosphate  (cytosol)

3. Mannose-6-Phosphate Isomerase, EC 5.3.1.8
   D-Mannose 6-phosphate ⇌ D-Fructose 6-phosphate  (cytosol)
   Genes: SA21172_RS11745 or SA21172_RS09300

4. mannitol-1-phosphate 5-dehydrogenase, EC 1.1.1.17
   D-Mannitol 1-phosphate + NAD+ ⇌ D-Fructose 6-phosphate + H+ + NADH  (cytosol)
   Genes: SA21172_RS09355

5. Phosphomannomutase, EC 5.4.2.8
   D-Mannose 1-phosphate ⇌ D-Mannose 6-phosphate  (cytosol)
   Genes: SA21172_RS15745

6. Hexokinase (D-Fructose:ATP), EC 2.7.1.1, 2.7.1.4
   ATP + D-Fructose → ADP + D-Fructose 6-phosphate + H+  (cytosol)
   Genes: SA21172_RS09455

Genes: SA21172_RS09215, SA21172_RS09455, SA21172_RS09355, SA21172_RS11745, SA21172_RS09300, SA21172_RS15745